1895719.0 (lanl/friendlyNets): Propanoate metabolism
Organism: Bacteroidales bacterium 45-6
4 reactions and 4 genes.
The model file names no subsystems; reactions are grouped by the subsystem or pathway that their identifiers have in BiGG, VMH, KEGG or MetaCyc, so a group may be only a fragment of its pathway.

1. propanoyl-CoA:formate C-propanoyltransferase (rxn04794_c0), EC 2.3.1.-, 2.3.1.54
   CoA + 2-Oxobutyrate ⇌ Formate + Propionyl-CoA  (cytosol)
   Genes: OJU38316.1

2. glycerone-phosphate phosphate-lyase (methylglyoxal-forming) (rxn00748_c0), EC 4.2.3.3
   Glycerone-phosphate → 2-Oxopropanal + Phosphate  (cytosol)
   Genes: OJU34553.1

3. aldose reductase (methylglyoxal) (rxn01832_c0), EC 1.1.1.-
   NADPH + H+ + 2-Oxopropanal ⇌ Acetol + NADP  (cytosol)
   Genes: OJU41433.1

4. Propionyladenylate:CoA propionyltransferase (rxn00675_c0), EC 6.2.1.1, 6.2.1.17
   Propionyladenylate + CoA → AMP + H+ + Propionyl-CoA  (cytosol)
   Genes: OJU54317.1